Carnobacterium_maltaromaticum_S39_bc39_testmultiplegenomes (TheMEMOLab/SalmonMicrobialGenomeAtlas_SMGA): Pyrimidine metabolism
Organism: Carnobacterium maltaromaticum
63 reactions and 56 genes.
The model file names no subsystems; reactions are grouped by the subsystem or pathway that their identifiers have in BiGG, VMH, KEGG or MetaCyc, so a group may be only a fragment of its pathway.

- ATP + UDP => ADP + UTP in the cytosol. ATP UDP phosphotransferase (EC 2.7.4.6), encoded by unknown gene.
- UTP + Cytidine => H+ + UDP + CMP in the cytosol. UTP cytidine 5 phosphotransferase (EC 2.7.1.48), encoded by Carnobacterium_maltaromaticum_S39_bc39__testmultiplegenomes.RAST.CDS.1967.
- ATP + Ammonium + UTP => ADP + Phosphate + 2 H+ + CTP in the cytosol. UTP ammonia ligase ADP forming (EC 6.3.4.2), encoded by Carnobacterium_maltaromaticum_S39_bc39__testmultiplegenomes.RAST.CDS.3920 or Carnobacterium_maltaromaticum_S39_bc39__testmultiplegenomes.RAST.CDS.3919.
- H2O + CTP => 2 H+ + Diphosphate + CMP in the cytosol. CTP diphosphohydrolase diphosphate forming (EC 3.6.1.-, 3.6.1.65, 3.6.1.8), encoded by Carnobacterium_maltaromaticum_S39_bc39__testmultiplegenomes.RAST.CDS.798.
- CTP + Reduced thioredoxin => H2O + DCTP + Oxidized thioredoxin in the cytosol. 2 Deoxyuridine 5 triphosphate oxydized thioredoxin 2 oxidoreductase (EC 1.17.4.2), encoded by Carnobacterium_maltaromaticum_S39_bc39__testmultiplegenomes.RAST.CDS.1695.
- Uridine + DCTP <=> H+ + UMP + DCDP in the cytosol. dCTP uridine 5 phosphotransferase (EC 2.7.1.48), encoded by Carnobacterium_maltaromaticum_S39_bc39__testmultiplegenomes.RAST.CDS.1967.
- ATP + H+ + DCMP <=> ADP + DCDP in the cytosol. ATP dCMP phosphotransferase (EC 2.7.4.14, 2.7.4.25), encoded by Carnobacterium_maltaromaticum_S39_bc39__testmultiplegenomes.RAST.CDS.2254.
- Cytidine + DCTP <=> H+ + CMP + DCDP in the cytosol. dCTP cytidine 5 phosphotransferase (EC 2.7.1.48), encoded by Carnobacterium_maltaromaticum_S39_bc39__testmultiplegenomes.RAST.CDS.1967.
- ATP + H+ + UMP <=> ADP + UDP in the cytosol. ATP UMP phosphotransferase (EC 2.7.4.14, 2.7.4.22, 2.7.4.4), encoded by Carnobacterium_maltaromaticum_S39_bc39__testmultiplegenomes.RAST.CDS.2701.
- H2O + UMP => Phosphate + Uridine in the cytosol. Uridine 5 monophosphate phosphohydrolase (EC 3.1.3.5), encoded by Carnobacterium_maltaromaticum_S39_bc39__testmultiplegenomes.RAST.CDS.450 or Carnobacterium_maltaromaticum_S39_bc39__testmultiplegenomes.RAST.CDS.451 or Carnobacterium_maltaromaticum_S39_bc39__testmultiplegenomes.RAST.CDS.40 or Carnobacterium_maltaromaticum_S39_bc39__testmultiplegenomes.RAST.CDS.39.
- ATP + Uridine => ADP + H+ + UMP in the cytosol. ATP uridine 5 phosphotransferase (EC 2.7.1.48), encoded by Carnobacterium_maltaromaticum_S39_bc39__testmultiplegenomes.RAST.CDS.1967.
- ITP + Uridine <=> H+ + UMP + IDP in the cytosol. ITP uridine 5 phosphotransferase (EC 2.7.1.48), encoded by Carnobacterium_maltaromaticum_S39_bc39__testmultiplegenomes.RAST.CDS.1967.
- Cytidine + ITP <=> H+ + CMP + IDP in the cytosol. ITP cytidine 5 phosphotransferase (EC 2.7.1.48), encoded by Carnobacterium_maltaromaticum_S39_bc39__testmultiplegenomes.RAST.CDS.1967.
- Uridine + DATP <=> H+ + UMP + DADP in the cytosol. dATP uridine 5 phosphotransferase (EC 2.7.1.48), encoded by Carnobacterium_maltaromaticum_S39_bc39__testmultiplegenomes.RAST.CDS.1967.
- Cytidine + DATP <=> H+ + CMP + DADP in the cytosol. dATP cytidine 5 phosphotransferase (EC 2.7.1.48), encoded by Carnobacterium_maltaromaticum_S39_bc39__testmultiplegenomes.RAST.CDS.1967.
- Uridine + DGTP <=> H+ + UMP + DGDP in the cytosol. dGTP uridine 5 phosphotransferase (EC 2.7.1.48), encoded by Carnobacterium_maltaromaticum_S39_bc39__testmultiplegenomes.RAST.CDS.1967.
- Cytidine + DGTP <=> H+ + CMP + DGDP in the cytosol. dGTP cytidine 5 phosphotransferase (EC 2.7.1.48), encoded by Carnobacterium_maltaromaticum_S39_bc39__testmultiplegenomes.RAST.CDS.1967.
- Uridine + DUTP <=> H+ + UMP + DUDP in the cytosol. dUTP uridine 5 phosphotransferase (EC 2.7.1.48), encoded by Carnobacterium_maltaromaticum_S39_bc39__testmultiplegenomes.RAST.CDS.1967.
- ATP + H+ + DUMP <=> ADP + DUDP in the cytosol. ATP dUMP phosphotransferase (EC 2.7.4.4, 2.7.4.9), encoded by Carnobacterium_maltaromaticum_S39_bc39__testmultiplegenomes.RAST.CDS.4491 or Carnobacterium_maltaromaticum_S39_bc39__testmultiplegenomes.RAST.CDS.4490.
- Cytidine + DUTP <=> H+ + CMP + DUDP in the cytosol. dUTP cytidine 5 phosphotransferase (EC 2.7.1.48), encoded by Carnobacterium_maltaromaticum_S39_bc39__testmultiplegenomes.RAST.CDS.1967.
- UTP + Uridine => H+ + UDP + UMP in the cytosol. UTP uridine 5 phosphotransferase (EC 2.7.1.48), encoded by Carnobacterium_maltaromaticum_S39_bc39__testmultiplegenomes.RAST.CDS.1967.
- GTP + Uridine => H+ + UMP + GDP in the cytosol. GTP uridine 5 phosphotransferase (EC 2.7.1.48), encoded by Carnobacterium_maltaromaticum_S39_bc39__testmultiplegenomes.RAST.CDS.1967.
- H2O + Uridine <=> Uracil + D-Ribose in the cytosol. Uridine ribohydrolase (EC 3.2.2.3, 3.2.2.8), encoded by Carnobacterium_maltaromaticum_S39_bc39__testmultiplegenomes.RAST.CDS.1915 or Carnobacterium_maltaromaticum_S39_bc39__testmultiplegenomes.RAST.CDS.1914.
- H2O + Cytidine <=> Cytosine + D-Ribose in the cytosol. Cytidine ribohydrolase (EC 3.2.2.3, 3.2.2.8), encoded by Carnobacterium_maltaromaticum_S39_bc39__testmultiplegenomes.RAST.CDS.1914 or Carnobacterium_maltaromaticum_S39_bc39__testmultiplegenomes.RAST.CDS.1915.
- H2O + H+ + Cytosine => Ammonium + Uracil in the cytosol. Cytosine aminohydrolase (EC 3.5.4.1), encoded by Carnobacterium_maltaromaticum_S39_bc39__testmultiplegenomes.RAST.CDS.2109 or Carnobacterium_maltaromaticum_S39_bc39__testmultiplegenomes.RAST.CDS.2661 or Carnobacterium_maltaromaticum_S39_bc39__testmultiplegenomes.RAST.CDS.2108 or Carnobacterium_maltaromaticum_S39_bc39__testmultiplegenomes.RAST.CDS.791.
- 5-Phospho-alpha-D-ribose 1-diphosphate + Uracil => H+ + Diphosphate + UMP in the cytosol. UMP diphosphate phospho alpha D ribosyltransferase (EC 2.4.2.9), encoded by Carnobacterium_maltaromaticum_S39_bc39__testmultiplegenomes.RAST.CDS.2504 and Carnobacterium_maltaromaticum_S39_bc39__testmultiplegenomes.RAST.CDS.1209.
- Phosphate + Uridine <=> Uracil + Alpha-D-Ribose 1-phosphate in the cytosol. Uridine phosphate alpha D ribosyltransferase (EC 2.4.2.2, 2.4.2.3), encoded by Carnobacterium_maltaromaticum_S39_bc39__testmultiplegenomes.RAST.CDS.3883.
- Phosphate + Cytidine <=> Cytosine + Alpha-D-Ribose 1-phosphate in the cytosol. Cytidine orthophosphate alpha D ribosyltransferase (EC 2.4.2.2), encoded by Carnobacterium_maltaromaticum_S39_bc39__testmultiplegenomes.RAST.CDS.3883.
- Phosphate + Deoxyuridine <=> Uracil + 2-Deoxy-D-ribose 1-phosphate in the cytosol. deoxyuridine orthophosphate 2 deoxy D ribosyltransferase (EC 2.4.2.1, 2.4.2.23, 2.4.2.3), encoded by (Carnobacterium_maltaromaticum_S39_bc39__testmultiplegenomes.RAST.CDS.3872 or Carnobacterium_maltaromaticum_S39_bc39__testmultiplegenomes.RAST.CDS.2236 or Carnobacterium_maltaromaticum_S39_bc39__testmultiplegenomes.RAST.CDS.2326 or Carnobacterium_maltaromaticum_S39_bc39__testmultiplegenomes.RAST.CDS.3873) or Carnobacterium_maltaromaticum_S39_bc39__testmultiplegenomes.RAST.CDS.3883.
- Phosphate + Thymidine <=> Thymine + 2-Deoxy-D-ribose 1-phosphate in the cytosol. thymidine phosphate deoxy alpha D ribosyltransferase (EC 2.4.2.2, 2.4.2.4), encoded by Carnobacterium_maltaromaticum_S39_bc39__testmultiplegenomes.RAST.CDS.3883.
- Uridine + DTTP => H+ + UMP + DTDP in the cytosol. dTTP uridine 5 phosphotransferase (EC 2.7.1.48), encoded by Carnobacterium_maltaromaticum_S39_bc39__testmultiplegenomes.RAST.CDS.1967.
- ATP + DTDP => ADP + DTTP in the cytosol. ATP dTDP phosphotransferase (EC 2.7.4.6), encoded by unknown gene.
- Cytidine + DTTP => H+ + CMP + DTDP in the cytosol. dTTP cytidine 5 phosphotransferase (EC 2.7.1.48), encoded by Carnobacterium_maltaromaticum_S39_bc39__testmultiplegenomes.RAST.CDS.1967.
- ATP + H+ + DTMP <=> ADP + DTDP in the cytosol. ATP dTMP phosphotransferase (EC 2.7.4.12, 2.7.4.13, 2.7.4.9), encoded by Carnobacterium_maltaromaticum_S39_bc39__testmultiplegenomes.RAST.CDS.4490 or Carnobacterium_maltaromaticum_S39_bc39__testmultiplegenomes.RAST.CDS.4491.
- H+ + NADPH + Oxidized thioredoxin <=> NADP+ + Reduced thioredoxin in the cytosol. NADPH oxidized thioredoxin oxidoreductase (EC 1.6.4.5, 1.8.1.9), encoded by Carnobacterium_maltaromaticum_S39_bc39__testmultiplegenomes.RAST.CDS.1519 or Carnobacterium_maltaromaticum_S39_bc39__testmultiplegenomes.RAST.CDS.3701 or Carnobacterium_maltaromaticum_S39_bc39__testmultiplegenomes.RAST.CDS.2488.
- UTP + Reduced thioredoxin => H2O + DUTP + Oxidized thioredoxin in the cytosol. 2 Deoxyuridine 5 triphosphate oxydized thioredoxin 2 oxidoreductase (EC 1.17.4.2), encoded by Carnobacterium_maltaromaticum_S39_bc39__testmultiplegenomes.RAST.CDS.1695.
- H2O + DUTP => 2 H+ + Diphosphate + DUMP in the cytosol. dUTP nucleotidohydrolase (EC 3.6.1.19, 3.6.1.23), encoded by Carnobacterium_maltaromaticum_S39_bc39__testmultiplegenomes.RAST.CDS.618 or Carnobacterium_maltaromaticum_S39_bc39__testmultiplegenomes.RAST.CDS.617.
- 5,10-Methylenetetrahydrofolate + DUMP => 7,8-Dihydrofolate + DTMP in the cytosol. 5 10 Methylenetetrahydrofolate dUMP C methyltransferase (EC 2.1.1.45), encoded by Carnobacterium_maltaromaticum_S39_bc39__testmultiplegenomes.RAST.CDS.2314.
- H2O + DTMP => Phosphate + Thymidine in the cytosol. Thymidylate 5 phosphohydrolase (EC 3.1.3.35, 3.1.3.5), encoded by Carnobacterium_maltaromaticum_S39_bc39__testmultiplegenomes.RAST.CDS.39 or Carnobacterium_maltaromaticum_S39_bc39__testmultiplegenomes.RAST.CDS.451 or Carnobacterium_maltaromaticum_S39_bc39__testmultiplegenomes.RAST.CDS.450 or Carnobacterium_maltaromaticum_S39_bc39__testmultiplegenomes.RAST.CDS.40.
- ATP + Thymidine => ADP + H+ + DTMP in the cytosol. ATP thymidine 5 phosphotransferase (EC 2.7.1.21), encoded by Carnobacterium_maltaromaticum_S39_bc39__testmultiplegenomes.RAST.CDS.1201.
- H2O + DUMP => Phosphate + Deoxyuridine in the cytosol. 2 Deoxyuridine 5 monophosphate phosphohydrolase (EC 3.1.3.5), encoded by Carnobacterium_maltaromaticum_S39_bc39__testmultiplegenomes.RAST.CDS.39 or Carnobacterium_maltaromaticum_S39_bc39__testmultiplegenomes.RAST.CDS.451 or Carnobacterium_maltaromaticum_S39_bc39__testmultiplegenomes.RAST.CDS.450 or Carnobacterium_maltaromaticum_S39_bc39__testmultiplegenomes.RAST.CDS.40.
- ATP + Deoxyuridine => ADP + H+ + DUMP in the cytosol. ATP deoxyuridine 5 phosphotransferase (EC 2.7.1.21), encoded by Carnobacterium_maltaromaticum_S39_bc39__testmultiplegenomes.RAST.CDS.1201.
- UDP + Reduced thioredoxin => H2O + DUDP + Oxidized thioredoxin in the cytosol. 2 Deoxyuridine 5 diphosphate oxidized thioredoxin 2 oxidoreductase (EC 1.17.4.1), encoded by Carnobacterium_maltaromaticum_S39_bc39__testmultiplegenomes.RAST.CDS.4531 and (Carnobacterium_maltaromaticum_S39_bc39__testmultiplegenomes.RAST.CDS.4530 or Carnobacterium_maltaromaticum_S39_bc39__testmultiplegenomes.RAST.CDS.4529) and Carnobacterium_maltaromaticum_S39_bc39__testmultiplegenomes.RAST.CDS.4528.
- CDP + Reduced thioredoxin => H2O + DCDP + Oxidized thioredoxin in the cytosol. 2 Deoxycytidine diphosphate oxidized thioredoxin 2 oxidoreductase (EC 1.17.4.1), encoded by Carnobacterium_maltaromaticum_S39_bc39__testmultiplegenomes.RAST.CDS.4531 and Carnobacterium_maltaromaticum_S39_bc39__testmultiplegenomes.RAST.CDS.4528 and (Carnobacterium_maltaromaticum_S39_bc39__testmultiplegenomes.RAST.CDS.4529 or Carnobacterium_maltaromaticum_S39_bc39__testmultiplegenomes.RAST.CDS.4530).
- ATP + H2O + UTP + L-Glutamine => ADP + Phosphate + 2 H+ + L-Glutamate + CTP in the cytosol. UTP L glutamine amido ligase ADP forming (EC 6.3.4.2), encoded by Carnobacterium_maltaromaticum_S39_bc39__testmultiplegenomes.RAST.CDS.3920 or Carnobacterium_maltaromaticum_S39_bc39__testmultiplegenomes.RAST.CDS.3919.
- H2O + UTP => 2 H+ + Diphosphate + UMP in the cytosol. Uridine triphosphate pyrophosphohydrolase (EC 3.6.1.19, 3.6.1.8), encoded by Carnobacterium_maltaromaticum_S39_bc39__testmultiplegenomes.RAST.CDS.798.
- H2O + CMP => Phosphate + Cytidine in the cytosol. Cytidine 5 monophosphate phosphohydrolase (EC 3.1.3.5, 3.1.3.91), encoded by Carnobacterium_maltaromaticum_S39_bc39__testmultiplegenomes.RAST.CDS.450 or Carnobacterium_maltaromaticum_S39_bc39__testmultiplegenomes.RAST.CDS.451 or Carnobacterium_maltaromaticum_S39_bc39__testmultiplegenomes.RAST.CDS.40 or Carnobacterium_maltaromaticum_S39_bc39__testmultiplegenomes.RAST.CDS.39.
- ATP + Cytidine => ADP + H+ + CMP in the cytosol. ATP cytidine 5 phosphotransferase (EC 2.7.1.-, 2.7.1.213, 2.7.1.48), encoded by Carnobacterium_maltaromaticum_S39_bc39__testmultiplegenomes.RAST.CDS.1967.
- GTP + Cytidine => H+ + GDP + CMP in the cytosol. GTP cytidine 5 phosphotransferase (EC 2.7.1.-, 2.7.1.48), encoded by Carnobacterium_maltaromaticum_S39_bc39__testmultiplegenomes.RAST.CDS.1967.
- H2O + H+ + Cytidine => Ammonium + Uridine in the cytosol. Cytidine aminohydrolase (EC 3.5.4.5), encoded by Carnobacterium_maltaromaticum_S39_bc39__testmultiplegenomes.RAST.CDS.3879 or Carnobacterium_maltaromaticum_S39_bc39__testmultiplegenomes.RAST.CDS.2572.
- ATP + H+ + CMP <=> ADP + CDP in the cytosol. ATP CMP phosphotransferase (EC 2.7.4.14, 2.7.4.25), encoded by Carnobacterium_maltaromaticum_S39_bc39__testmultiplegenomes.RAST.CDS.2254.
- 2 ATP + H2O + Bicarbonate + L-Glutamine => 2 ADP + Phosphate + 2 H+ + Carbamoyl phosphate + L-Glutamate in the cytosol. hydrogen carbonate L glutamine amido ligase ADP forming carbamate phosphorylating (EC 6.3.5.5), encoded by Carnobacterium_maltaromaticum_S39_bc39__testmultiplegenomes.RAST.CDS.2500 and (Carnobacterium_maltaromaticum_S39_bc39__testmultiplegenomes.RAST.CDS.2499 or Carnobacterium_maltaromaticum_S39_bc39__testmultiplegenomes.RAST.CDS.2498).
- Carbamoyl phosphate + L-Aspartate => Phosphate + H+ + N-Carbamoyl-L-aspartate in the cytosol. carbamoyl phosphate L aspartate carbamoyltransferase (EC 2.1.3.2), encoded by Carnobacterium_maltaromaticum_S39_bc39__testmultiplegenomes.RAST.CDS.2502.
- H2O + dhor_S <=> H+ + N-Carbamoyl-L-aspartate in the cytosol. S dihydroorotate amidohydrolase (EC 3.5.2.3), encoded by Carnobacterium_maltaromaticum_S39_bc39__testmultiplegenomes.RAST.CDS.2501.
- H2O + H+ + 5mtc => Ammonium + Thymine in the cytosol. 5 Methylcytosine aminohydrolase (EC 3.5.4.1), encoded by Carnobacterium_maltaromaticum_S39_bc39__testmultiplegenomes.RAST.CDS.791 or Carnobacterium_maltaromaticum_S39_bc39__testmultiplegenomes.RAST.CDS.2108 or Carnobacterium_maltaromaticum_S39_bc39__testmultiplegenomes.RAST.CDS.2661 or Carnobacterium_maltaromaticum_S39_bc39__testmultiplegenomes.RAST.CDS.2109.
- H2O + H+ + DCMP => Ammonium + DUMP in the cytosol. dCMP aminohydrolase (EC 3.5.4.12), encoded by Carnobacterium_maltaromaticum_S39_bc39__testmultiplegenomes.RAST.CDS.2044.
- H2O + DCMP => Phosphate + Deoxycytidine in the cytosol. 2 Deoxycytidine 5 monophosphate phosphohydrolase (EC 3.1.3.-, 3.1.3.5), encoded by (Carnobacterium_maltaromaticum_S39_bc39__testmultiplegenomes.RAST.CDS.39 or Carnobacterium_maltaromaticum_S39_bc39__testmultiplegenomes.RAST.CDS.451 or Carnobacterium_maltaromaticum_S39_bc39__testmultiplegenomes.RAST.CDS.450 or Carnobacterium_maltaromaticum_S39_bc39__testmultiplegenomes.RAST.CDS.40) or Carnobacterium_maltaromaticum_S39_bc39__testmultiplegenomes.RAST.CDS.3714.
- H2O + H+ + Deoxycytidine => Ammonium + Deoxyuridine in the cytosol. Deoxycytidine aminohydrolase (EC 3.5.4.14, 3.5.4.5), encoded by Carnobacterium_maltaromaticum_S39_bc39__testmultiplegenomes.RAST.CDS.2572 or Carnobacterium_maltaromaticum_S39_bc39__testmultiplegenomes.RAST.CDS.3879.
- NAD+ + dhor_S <=> H+ + NADH + Orotate in the cytosol. S dihydroorotate NAD plus oxidoreductase (EC 1.3.1.14, 1.3.3.2), encoded by Carnobacterium_maltaromaticum_S39_bc39__testmultiplegenomes.RAST.CDS.2497 or Carnobacterium_maltaromaticum_S39_bc39__testmultiplegenomes.RAST.CDS.2496.
- 5-Phospho-alpha-D-ribose 1-diphosphate + Orotate => H+ + Diphosphate + Orotidine 5'-phosphate in the cytosol. Orotidine 5 phosphate diphosphate phospho alpha D ribosyl transferase (EC 2.4.2.10), encoded by Carnobacterium_maltaromaticum_S39_bc39__testmultiplegenomes.RAST.CDS.2494.
- H+ + Orotidine 5'-phosphate => CO2 + UMP in the cytosol. orotidine 5 phosphate carboxy lyase UMP forming (EC 4.1.1.23), encoded by Carnobacterium_maltaromaticum_S39_bc39__testmultiplegenomes.RAST.CDS.2495.
- H2O + 2',3'-Cyclic UMP => H+ + 3 UMP in the cytosol. 2 3 Cyclic UMP 3 nucleotidohydrolase (EC 3.1.4.16), encoded by Carnobacterium_maltaromaticum_S39_bc39__testmultiplegenomes.RAST.CDS.3152 or Carnobacterium_maltaromaticum_S39_bc39__testmultiplegenomes.RAST.CDS.3153 or Carnobacterium_maltaromaticum_S39_bc39__testmultiplegenomes.RAST.CDS.843 or Carnobacterium_maltaromaticum_S39_bc39__testmultiplegenomes.RAST.CDS.3151 or Carnobacterium_maltaromaticum_S39_bc39__testmultiplegenomes.RAST.CDS.842 or Carnobacterium_maltaromaticum_S39_bc39__testmultiplegenomes.RAST.CDS.844.
- H2O + 2',3'-Cyclic CMP => H+ + 3 CMP in the cytosol. 2 3 Cyclic CMP 3 nucleotidohydrolase (EC 3.1.4.16), encoded by Carnobacterium_maltaromaticum_S39_bc39__testmultiplegenomes.RAST.CDS.844 or Carnobacterium_maltaromaticum_S39_bc39__testmultiplegenomes.RAST.CDS.842 or Carnobacterium_maltaromaticum_S39_bc39__testmultiplegenomes.RAST.CDS.3151 or Carnobacterium_maltaromaticum_S39_bc39__testmultiplegenomes.RAST.CDS.843 or Carnobacterium_maltaromaticum_S39_bc39__testmultiplegenomes.RAST.CDS.3152 or Carnobacterium_maltaromaticum_S39_bc39__testmultiplegenomes.RAST.CDS.3153.